alpha-Linolenic acid metabolism in Xanthomonas axonopodis pv. citrumelo F1
Subsystem of Path2Models BMID000000140225, a genome-scale metabolic model of Xanthomonas axonopodis pv. citrumelo F1. It holds 2 reactions and 1 gene.
The model assigns no subsystems; reactions are grouped by the KEGG pathway of their KEGG reaction, so a group may be only a fragment of its pathway. Arrows are two-way because the pipeline did not curate directions.

1. R07859, EC 3.1.1.4
   alpha-linolenate + 1-acylglycerophosphocholine <-> a 1,2-diacyl-sn-glycero-3-phosphocholine + H2O  (intracellular)
   Genes: XACM_1452

2. R07860, EC 3.1.1.32
   2-acylglycerophosphocholine + alpha-linolenate <-> a 1,2-diacyl-sn-glycero-3-phosphocholine + H2O  (intracellular)
   Genes: XACM_1452